Pathway: Metabolic pathways - Triplophysa dalaica (part 1 of 13)
KEGG pathway tdw01100
Organism: Triplophysa dalaica (Eukaryotes > Animals > Fishes > Cypriniformes)
Genes are placed on KEGG's reference pathway by orthology. The organism may not use every step.
Class: Pathway map

Fatty acid biosynthesis, elongation (module M00083, complete in this genome):
1) Acetyl-[acyl-carrier protein] + Malonyl-[acyl-carrier protein] <=> Acetoacetyl-[acp]. Acetyl-[acyl-carrier protein] + Malonyl-[acyl-carrier protein] <=> Acetoacetyl-[acp] + CO2 + Acyl-carrier protein (R04355, EC 2.3.1.179, 2.3.1.85). Catalysed by fatty acid synthase, animal type: fasn (130438709); 3-oxoacyl-[acyl-carrier-protein] synthase II: oxsm (130415774).
2) Acetoacetyl-[acp] <=> (3R)-3-Hydroxybutanoyl-[acyl-carrier protein]. (3R)-3-Hydroxybutanoyl-[acyl-carrier protein] + NADP+ <=> Acetoacetyl-[acp] + NADPH + H+ (R04533, EC 2.3.1.85, 1.1.1.-). Catalysed by fatty acid synthase, animal type: fasn; carbonyl reductase 4 / 3-oxoacyl-[acyl-carrier protein] reductase beta subunit: cbr4 (130433864).
3) (3R)-3-Hydroxybutanoyl-[acyl-carrier protein] <=> But-2-enoyl-[acyl-carrier protein]. (3R)-3-Hydroxybutanoyl-[acyl-carrier protein] <=> But-2-enoyl-[acyl-carrier protein] + H2O (R04428, EC 2.3.1.85, 4.2.1.-). Catalysed by fatty acid synthase, animal type: fasn; 3-hydroxyacyl-thioester dehydratase, animal type: 130429903.
4) But-2-enoyl-[acyl-carrier protein] <=> Butyryl-[acp]. Butyryl-[acp] + NADP+ <=> But-2-enoyl-[acyl-carrier protein] + NADPH + H+ (R04430, EC 2.3.1.85, 1.3.1.-). Catalysed by fatty acid synthase, animal type: fasn; mitochondrial enoyl-[acyl-carrier protein] reductase / trans-2-enoyl-CoA reductase: mecr (130433399), 130434642.
5) Butyryl-[acp] + Malonyl-[acyl-carrier protein] <=> 3-Oxohexanoyl-[acp]. Butyryl-[acp] + Malonyl-[acyl-carrier protein] <=> 3-Oxohexanoyl-[acp] + CO2 + Acyl-carrier protein (R04952, EC 2.3.1.179, 2.3.1.85). Catalysed by fatty acid synthase, animal type: fasn; 3-oxoacyl-[acyl-carrier-protein] synthase II: oxsm.
6) 3-Oxohexanoyl-[acp] <=> (3R)-3-Hydroxyhexanoyl-[acyl-carrier protein]. (3R)-3-Hydroxyhexanoyl-[acyl-carrier protein] + NADP+ <=> 3-Oxohexanoyl-[acp] + NADPH + H+ (R04953, EC 2.3.1.85, 1.1.1.-). Catalysed by fatty acid synthase, animal type: fasn; carbonyl reductase 4 / 3-oxoacyl-[acyl-carrier protein] reductase beta subunit: cbr4.
7) (3R)-3-Hydroxyhexanoyl-[acyl-carrier protein] <=> trans-Hex-2-enoyl-[acp]. (3R)-3-Hydroxyhexanoyl-[acyl-carrier protein] <=> trans-Hex-2-enoyl-[acp] + H2O (R04954, EC 2.3.1.85, 4.2.1.-). Catalysed by fatty acid synthase, animal type: fasn; 3-hydroxyacyl-thioester dehydratase, animal type: 130429903.
8) trans-Hex-2-enoyl-[acp] <=> Hexanoyl-[acp]. Hexanoyl-[acp] + NADP+ <=> trans-Hex-2-enoyl-[acp] + NADPH + H+ (R04956, EC 2.3.1.85, 1.3.1.-). Catalysed by fatty acid synthase, animal type: fasn; mitochondrial enoyl-[acyl-carrier protein] reductase / trans-2-enoyl-CoA reductase: mecr, 130434642.
9) Hexanoyl-[acp] + Malonyl-[acyl-carrier protein] <=> 3-Oxooctanoyl-[acp]. Hexanoyl-[acp] + Malonyl-[acyl-carrier protein] <=> 3-Oxooctanoyl-[acp] + CO2 + Acyl-carrier protein (R04957, EC 2.3.1.179, 2.3.1.85). Catalysed by fatty acid synthase, animal type: fasn; 3-oxoacyl-[acyl-carrier-protein] synthase II: oxsm.
10) 3-Oxooctanoyl-[acp] <=> (3R)-3-Hydroxyoctanoyl-[acyl-carrier protein]. (3R)-3-Hydroxyoctanoyl-[acyl-carrier protein] + NADP+ <=> 3-Oxooctanoyl-[acp] + NADPH + H+ (R04536, EC 2.3.1.85, 1.1.1.-). Catalysed by fatty acid synthase, animal type: fasn; carbonyl reductase 4 / 3-oxoacyl-[acyl-carrier protein] reductase beta subunit: cbr4.
11) (3R)-3-Hydroxyoctanoyl-[acyl-carrier protein] <=> trans-Oct-2-enoyl-[acp]. (3R)-3-Hydroxyoctanoyl-[acyl-carrier protein] <=> trans-Oct-2-enoyl-[acp] + H2O (R04537, EC 2.3.1.85, 4.2.1.-). Catalysed by fatty acid synthase, animal type: fasn; 3-hydroxyacyl-thioester dehydratase, animal type: 130429903.
12) trans-Oct-2-enoyl-[acp] <=> Octanoyl-[acp]. Octanoyl-[acp] + NADP+ <=> trans-Oct-2-enoyl-[acp] + NADPH + H+ (R04959, EC 2.3.1.85, 1.3.1.-). Catalysed by fatty acid synthase, animal type: fasn; mitochondrial enoyl-[acyl-carrier protein] reductase / trans-2-enoyl-CoA reductase: mecr, 130434642.
13) Octanoyl-[acp] + Malonyl-[acyl-carrier protein] <=> 3-Oxodecanoyl-[acp]. Octanoyl-[acp] + Malonyl-[acyl-carrier protein] <=> 3-Oxodecanoyl-[acp] + CO2 + Acyl-carrier protein (R04960, EC 2.3.1.179, 2.3.1.85). Catalysed by fatty acid synthase, animal type: fasn; 3-oxoacyl-[acyl-carrier-protein] synthase II: oxsm.
14) 3-Oxodecanoyl-[acp] <=> (3R)-3-Hydroxydecanoyl-[acyl-carrier protein]. (3R)-3-Hydroxydecanoyl-[acyl-carrier protein] + NADP+ <=> 3-Oxodecanoyl-[acp] + NADPH (R04534, EC 2.3.1.85, 1.1.1.-). Catalysed by fatty acid synthase, animal type: fasn; carbonyl reductase 4 / 3-oxoacyl-[acyl-carrier protein] reductase beta subunit: cbr4.
15) (3R)-3-Hydroxydecanoyl-[acyl-carrier protein] <=> trans-Dec-2-enoyl-[acp]. (3R)-3-Hydroxydecanoyl-[acyl-carrier protein] <=> trans-Dec-2-enoyl-[acp] + H2O (R04535, EC 2.3.1.85, 4.2.1.-). Catalysed by fatty acid synthase, animal type: fasn; 3-hydroxyacyl-thioester dehydratase, animal type: 130429903.
16) trans-Dec-2-enoyl-[acp] <=> Decanoyl-[acp]. Decanoyl-[acp] + NADP+ <=> trans-Dec-2-enoyl-[acp] + NADPH + H+ (R04962, EC 2.3.1.85, 1.3.1.-). Catalysed by fatty acid synthase, animal type: fasn; mitochondrial enoyl-[acyl-carrier protein] reductase / trans-2-enoyl-CoA reductase: mecr, 130434642.
17) Decanoyl-[acp] + Malonyl-[acyl-carrier protein] <=> 3-Oxododecanoyl-[acp]. Decanoyl-[acp] + Malonyl-[acyl-carrier protein] <=> 3-Oxododecanoyl-[acp] + CO2 + Acyl-carrier protein (R04963, EC 2.3.1.179, 2.3.1.85). Catalysed by fatty acid synthase, animal type: fasn; 3-oxoacyl-[acyl-carrier-protein] synthase II: oxsm.
18) 3-Oxododecanoyl-[acp] <=> (3R)-3-Hydroxydodecanoyl-[acyl-carrier protein]. (3R)-3-Hydroxydodecanoyl-[acyl-carrier protein] + NADP+ <=> 3-Oxododecanoyl-[acp] + NADPH + H+ (R04964, EC 2.3.1.85, 1.1.1.-). Catalysed by fatty acid synthase, animal type: fasn; carbonyl reductase 4 / 3-oxoacyl-[acyl-carrier protein] reductase beta subunit: cbr4.
19) (3R)-3-Hydroxydodecanoyl-[acyl-carrier protein] <=> trans-Dodec-2-enoyl-[acp]. (3R)-3-Hydroxydodecanoyl-[acyl-carrier protein] <=> trans-Dodec-2-enoyl-[acp] + H2O (R04965, EC 2.3.1.85, 4.2.1.-). Catalysed by fatty acid synthase, animal type: fasn; 3-hydroxyacyl-thioester dehydratase, animal type: 130429903.
20) trans-Dodec-2-enoyl-[acp] <=> Dodecanoyl-[acyl-carrier protein]. Dodecanoyl-[acyl-carrier protein] + NADP+ <=> trans-Dodec-2-enoyl-[acp] + NADPH + H+ (R04725, EC 2.3.1.85, 1.3.1.-). Catalysed by fatty acid synthase, animal type: fasn; mitochondrial enoyl-[acyl-carrier protein] reductase / trans-2-enoyl-CoA reductase: mecr, 130434642.
21) Dodecanoyl-[acyl-carrier protein] + Malonyl-[acyl-carrier protein] <=> 3-Oxotetradecanoyl-[acp]. Dodecanoyl-[acyl-carrier protein] + Malonyl-[acyl-carrier protein] <=> 3-Oxotetradecanoyl-[acp] + CO2 + Acyl-carrier protein (R04726, EC 2.3.1.179, 2.3.1.85). Catalysed by fatty acid synthase, animal type: fasn; 3-oxoacyl-[acyl-carrier-protein] synthase II: oxsm.
22) 3-Oxotetradecanoyl-[acp] <=> (3R)-3-Hydroxytetradecanoyl-[acyl-carrier protein]. (3R)-3-Hydroxytetradecanoyl-[acyl-carrier protein] + NADP+ <=> 3-Oxotetradecanoyl-[acp] + NADPH + H+ (R04566, EC 2.3.1.85, 1.1.1.-). Catalysed by fatty acid synthase, animal type: fasn; carbonyl reductase 4 / 3-oxoacyl-[acyl-carrier protein] reductase beta subunit: cbr4.
23) (3R)-3-Hydroxytetradecanoyl-[acyl-carrier protein] <=> trans-Tetradec-2-enoyl-[acp]. (3R)-3-Hydroxytetradecanoyl-[acyl-carrier protein] <=> trans-Tetradec-2-enoyl-[acp] + H2O (R04568, EC 2.3.1.85, 4.2.1.-). Catalysed by fatty acid synthase, animal type: fasn; 3-hydroxyacyl-thioester dehydratase, animal type: 130429903.
24) trans-Tetradec-2-enoyl-[acp] <=> Tetradecanoyl-[acp]. Tetradecanoyl-[acp] + NADP+ <=> trans-Tetradec-2-enoyl-[acp] + NADPH + H+ (R04967, EC 2.3.1.85, 1.3.1.-). Catalysed by fatty acid synthase, animal type: fasn; mitochondrial enoyl-[acyl-carrier protein] reductase / trans-2-enoyl-CoA reductase: mecr, 130434642.
25) Tetradecanoyl-[acp] + Malonyl-[acyl-carrier protein] <=> 3-Oxohexadecanoyl-[acp]. Tetradecanoyl-[acp] + Malonyl-[acyl-carrier protein] <=> 3-Oxohexadecanoyl-[acp] + CO2 + Acyl-carrier protein (R04968, EC 2.3.1.179, 2.3.1.85). Catalysed by fatty acid synthase, animal type: fasn; 3-oxoacyl-[acyl-carrier-protein] synthase II: oxsm.
26) 3-Oxohexadecanoyl-[acp] <=> (3R)-3-Hydroxypalmitoyl-[acyl-carrier protein]. (3R)-3-Hydroxypalmitoyl-[acyl-carrier protein] + NADP+ <=> 3-Oxohexadecanoyl-[acp] + NADPH + H+ (R04543, EC 2.3.1.85, 1.1.1.-). Catalysed by fatty acid synthase, animal type: fasn; carbonyl reductase 4 / 3-oxoacyl-[acyl-carrier protein] reductase beta subunit: cbr4.
27) (3R)-3-Hydroxypalmitoyl-[acyl-carrier protein] <=> trans-Hexadec-2-enoyl-[acp]. (3R)-3-Hydroxypalmitoyl-[acyl-carrier protein] <=> trans-Hexadec-2-enoyl-[acp] + H2O (R04544, EC 2.3.1.85, 4.2.1.-). Catalysed by fatty acid synthase, animal type: fasn; 3-hydroxyacyl-thioester dehydratase, animal type: 130429903.
28) trans-Hexadec-2-enoyl-[acp] <=> Hexadecanoyl-[acp]. Hexadecanoyl-[acp] + NADP+ <=> trans-Hexadec-2-enoyl-[acp] + NADPH + H+ (R04970, EC 2.3.1.85, 1.3.1.-). Catalysed by fatty acid synthase, animal type: fasn; mitochondrial enoyl-[acyl-carrier protein] reductase / trans-2-enoyl-CoA reductase: mecr, 130434642.

beta-Oxidation (module M00087, complete in this genome):
1) Palmitoyl-CoA <=> trans-Hexadec-2-enoyl-CoA. Palmitoyl-CoA + FAD <=> trans-Hexadec-2-enoyl-CoA + FADH2 (R01279, EC 1.3.3.6, 1.3.8.7, 1.3.8.8, 1.3.8.9). Catalysed by acyl-CoA oxidase: acox3 (130411303), acox1 (130417924); acyl-CoA dehydrogenase: 130417858, 130417871; long-chain-acyl-CoA dehydrogenase: acadl (130435501); very long chain acyl-CoA dehydrogenase: acadvl (130417368), 130419068.
2) trans-Hexadec-2-enoyl-CoA <=> (S)-3-Hydroxyhexadecanoyl-CoA. (S)-3-Hydroxyhexadecanoyl-CoA <=> trans-Hexadec-2-enoyl-CoA + H2O (R04738, EC 4.2.1.17). Catalysed by enoyl-CoA hydratase: echs1 (130431726); enoyl-CoA hydratase / 3-hydroxyacyl-CoA dehydrogenase / 3,2-trans-enoyl-CoA isomerase: ehhadh (130427882); enoyl-CoA hydratase / long-chain 3-hydroxyacyl-CoA dehydrogenase: hadhaa (130434668), hadhab (130437285).
3) (S)-3-Hydroxyhexadecanoyl-CoA <=> 3-Oxopalmitoyl-CoA. (S)-3-Hydroxyhexadecanoyl-CoA + NAD+ <=> 3-Oxopalmitoyl-CoA + NADH + H+ (R04737, EC 1.1.1.211, 1.1.1.35). Catalysed by 3-hydroxyacyl-CoA dehydrogenase: hadh (130412612); enoyl-CoA hydratase / 3-hydroxyacyl-CoA dehydrogenase / 3,2-trans-enoyl-CoA isomerase: ehhadh; enoyl-CoA hydratase / long-chain 3-hydroxyacyl-CoA dehydrogenase: hadhaa, hadhab.
4) 3-Oxopalmitoyl-CoA <=> Tetradecanoyl-CoA + Acetyl-CoA. Tetradecanoyl-CoA + Acetyl-CoA <=> CoA + 3-Oxopalmitoyl-CoA (R03991, EC 2.3.1.16). Catalysed by acetyl-CoA acyltransferase 2: acaa2 (130406868); acetyl-CoA acyltransferase: hadhb (130434945); acetyl-CoA acyltransferase 1: acaa1 (130413367).
5) Tetradecanoyl-CoA <=> trans-Tetradec-2-enoyl-CoA. Tetradecanoyl-CoA + FAD <=> trans-Tetradec-2-enoyl-CoA + FADH2 (R03990, EC 1.3.3.6, 1.3.8.7, 1.3.8.8, 1.3.8.9). Catalysed by acyl-CoA oxidase: acox3, acox1; acyl-CoA dehydrogenase: 130417858, 130417871; long-chain-acyl-CoA dehydrogenase: acadl; very long chain acyl-CoA dehydrogenase: acadvl, 130419068.
6) trans-Tetradec-2-enoyl-CoA <=> (S)-3-Hydroxytetradecanoyl-CoA. (S)-3-Hydroxytetradecanoyl-CoA <=> trans-Tetradec-2-enoyl-CoA + H2O (R04740, EC 4.2.1.17). Catalysed by enoyl-CoA hydratase: echs1; enoyl-CoA hydratase / 3-hydroxyacyl-CoA dehydrogenase / 3,2-trans-enoyl-CoA isomerase: ehhadh; enoyl-CoA hydratase / long-chain 3-hydroxyacyl-CoA dehydrogenase: hadhaa, hadhab.
7) (S)-3-Hydroxytetradecanoyl-CoA <=> 3-Oxotetradecanoyl-CoA. (S)-3-Hydroxytetradecanoyl-CoA + NAD+ <=> 3-Oxotetradecanoyl-CoA + NADH (R04739, EC 1.1.1.211, 1.1.1.35). Catalysed by 3-hydroxyacyl-CoA dehydrogenase: hadh; enoyl-CoA hydratase / 3-hydroxyacyl-CoA dehydrogenase / 3,2-trans-enoyl-CoA isomerase: ehhadh; enoyl-CoA hydratase / long-chain 3-hydroxyacyl-CoA dehydrogenase: hadhaa, hadhab.
8) 3-Oxotetradecanoyl-CoA <=> Lauroyl-CoA + Acetyl-CoA. Lauroyl-CoA + Acetyl-CoA <=> CoA + 3-Oxotetradecanoyl-CoA (R03858, EC 2.3.1.16). Catalysed by acetyl-CoA acyltransferase 2: acaa2; acetyl-CoA acyltransferase: hadhb; acetyl-CoA acyltransferase 1: acaa1.
9) Lauroyl-CoA <=> 2-trans-Dodecenoyl-CoA. Lauroyl-CoA + FAD <=> 2-trans-Dodecenoyl-CoA + FADH2 (R03857, EC 1.3.3.6, 1.3.8.7, 1.3.8.8). Catalysed by acyl-CoA oxidase: acox3, acox1; acyl-CoA dehydrogenase: 130417858, 130417871; long-chain-acyl-CoA dehydrogenase: acadl.
10) 2-trans-Dodecenoyl-CoA <=> (S)-3-Hydroxydodecanoyl-CoA. (S)-3-Hydroxydodecanoyl-CoA <=> 2-trans-Dodecenoyl-CoA + H2O (R04170, EC 4.2.1.17). Catalysed by enoyl-CoA hydratase: echs1; enoyl-CoA hydratase / 3-hydroxyacyl-CoA dehydrogenase / 3,2-trans-enoyl-CoA isomerase: ehhadh; enoyl-CoA hydratase / long-chain 3-hydroxyacyl-CoA dehydrogenase: hadhaa, hadhab.
11) (S)-3-Hydroxydodecanoyl-CoA <=> 3-Oxododecanoyl-CoA. (S)-3-Hydroxydodecanoyl-CoA + NAD+ <=> 3-Oxododecanoyl-CoA + NADH + H+ (R04741, EC 1.1.1.211, 1.1.1.35). Catalysed by 3-hydroxyacyl-CoA dehydrogenase: hadh; enoyl-CoA hydratase / 3-hydroxyacyl-CoA dehydrogenase / 3,2-trans-enoyl-CoA isomerase: ehhadh; enoyl-CoA hydratase / long-chain 3-hydroxyacyl-CoA dehydrogenase: hadhaa, hadhab.
12) 3-Oxododecanoyl-CoA <=> Decanoyl-CoA + Acetyl-CoA. Decanoyl-CoA + Acetyl-CoA <=> CoA + 3-Oxododecanoyl-CoA (R04742, EC 2.3.1.16). Catalysed by acetyl-CoA acyltransferase 2: acaa2; acetyl-CoA acyltransferase: hadhb; acetyl-CoA acyltransferase 1: acaa1.
13) Decanoyl-CoA <=> trans-Dec-2-enoyl-CoA. Decanoyl-CoA + FAD <=> trans-Dec-2-enoyl-CoA + FADH2 (R04754, EC 1.3.3.6, 1.3.8.7, 1.3.8.8). Catalysed by acyl-CoA oxidase: acox3, acox1; acyl-CoA dehydrogenase: 130417858, 130417871; long-chain-acyl-CoA dehydrogenase: acadl.
14) trans-Dec-2-enoyl-CoA <=> (S)-Hydroxydecanoyl-CoA. (S)-Hydroxydecanoyl-CoA <=> trans-Dec-2-enoyl-CoA + H2O (R04744, EC 4.2.1.17). Catalysed by enoyl-CoA hydratase: echs1; enoyl-CoA hydratase / 3-hydroxyacyl-CoA dehydrogenase / 3,2-trans-enoyl-CoA isomerase: ehhadh; enoyl-CoA hydratase / long-chain 3-hydroxyacyl-CoA dehydrogenase: hadhaa, hadhab.
15) (S)-Hydroxydecanoyl-CoA <=> 3-Oxodecanoyl-CoA. (S)-Hydroxydecanoyl-CoA + NAD+ <=> 3-Oxodecanoyl-CoA + NADH + H+ (R04743, EC 1.1.1.211, 1.1.1.35). Catalysed by 3-hydroxyacyl-CoA dehydrogenase: hadh; enoyl-CoA hydratase / 3-hydroxyacyl-CoA dehydrogenase / 3,2-trans-enoyl-CoA isomerase: ehhadh; enoyl-CoA hydratase / long-chain 3-hydroxyacyl-CoA dehydrogenase: hadhaa, hadhab.
16) 3-Oxodecanoyl-CoA <=> Octanoyl-CoA + Acetyl-CoA. Octanoyl-CoA + Acetyl-CoA <=> CoA + 3-Oxodecanoyl-CoA (R03778, EC 2.3.1.16). Catalysed by acetyl-CoA acyltransferase 2: acaa2; acetyl-CoA acyltransferase: hadhb; acetyl-CoA acyltransferase 1: acaa1.
17) Octanoyl-CoA <=> trans-Oct-2-enoyl-CoA. Octanoyl-CoA + FAD <=> trans-Oct-2-enoyl-CoA + FADH2 (R03777, EC 1.3.3.6, 1.3.8.7, 1.3.8.8). Catalysed by acyl-CoA oxidase: acox3, acox1; acyl-CoA dehydrogenase: 130417858, 130417871; long-chain-acyl-CoA dehydrogenase: acadl.
18) trans-Oct-2-enoyl-CoA <=> (S)-3-Hydroxyoctanoyl-CoA. (S)-3-Hydroxyoctanoyl-CoA <=> trans-Oct-2-enoyl-CoA + H2O (R04746, EC 4.2.1.17). Catalysed by enoyl-CoA hydratase: echs1; enoyl-CoA hydratase / 3-hydroxyacyl-CoA dehydrogenase / 3,2-trans-enoyl-CoA isomerase: ehhadh; enoyl-CoA hydratase / long-chain 3-hydroxyacyl-CoA dehydrogenase: hadhaa, hadhab.
19) (S)-3-Hydroxyoctanoyl-CoA <=> 3-Oxooctanoyl-CoA. (S)-3-Hydroxyoctanoyl-CoA + NAD+ <=> 3-Oxooctanoyl-CoA + NADH + H+ (R04745, EC 1.1.1.211, 1.1.1.35). Catalysed by 3-hydroxyacyl-CoA dehydrogenase: hadh; enoyl-CoA hydratase / 3-hydroxyacyl-CoA dehydrogenase / 3,2-trans-enoyl-CoA isomerase: ehhadh; enoyl-CoA hydratase / long-chain 3-hydroxyacyl-CoA dehydrogenase: hadhaa, hadhab.
20) 3-Oxooctanoyl-CoA <=> Hexanoyl-CoA + Acetyl-CoA. Hexanoyl-CoA + Acetyl-CoA <=> CoA + 3-Oxooctanoyl-CoA (R04747, EC 2.3.1.16). Catalysed by acetyl-CoA acyltransferase 2: acaa2; acetyl-CoA acyltransferase: hadhb; acetyl-CoA acyltransferase 1: acaa1.
21) Hexanoyl-CoA <=> trans-Hex-2-enoyl-CoA. Hexanoyl-CoA + FAD <=> trans-Hex-2-enoyl-CoA + FADH2 (R04751, EC 1.3.3.6, 1.3.8.1, 1.3.8.5, 1.3.8.7, 1.3.8.8). Catalysed by acyl-CoA oxidase: acox3, acox1; butyryl-CoA dehydrogenase: acads (130412262); acyl-CoA dehydrogenase: 130417858, 130417871; long-chain-acyl-CoA dehydrogenase: acadl; short-chain 2-methylacyl-CoA dehydrogenase: acadsb (130439040).
22) trans-Hex-2-enoyl-CoA <=> (S)-Hydroxyhexanoyl-CoA. (S)-Hydroxyhexanoyl-CoA <=> trans-Hex-2-enoyl-CoA + H2O (R04749, EC 4.2.1.17). Catalysed by enoyl-CoA hydratase: echs1; enoyl-CoA hydratase / 3-hydroxyacyl-CoA dehydrogenase / 3,2-trans-enoyl-CoA isomerase: ehhadh; enoyl-CoA hydratase / long-chain 3-hydroxyacyl-CoA dehydrogenase: hadhaa, hadhab.
23) (S)-Hydroxyhexanoyl-CoA <=> 3-Oxohexanoyl-CoA. (S)-Hydroxyhexanoyl-CoA + NAD+ <=> 3-Oxohexanoyl-CoA + NADH + H+ (R04748, EC 1.1.1.211, 1.1.1.35). Catalysed by 3-hydroxyacyl-CoA dehydrogenase: hadh; enoyl-CoA hydratase / 3-hydroxyacyl-CoA dehydrogenase / 3,2-trans-enoyl-CoA isomerase: ehhadh; enoyl-CoA hydratase / long-chain 3-hydroxyacyl-CoA dehydrogenase: hadhaa, hadhab.
24) 3-Oxohexanoyl-CoA <=> Butanoyl-CoA + Acetyl-CoA. Acetyl-CoA + Butanoyl-CoA <=> CoA + 3-Oxohexanoyl-CoA (R01177, EC 2.3.1.16, 2.3.1.9). Catalysed by acetyl-CoA C-acetyltransferase: acat1 (130411703), acat2 (130434867); acetyl-CoA acyltransferase 2: acaa2; acetyl-CoA acyltransferase: hadhb; acetyl-CoA acyltransferase 1: acaa1.
25) Butanoyl-CoA <=> Crotonoyl-CoA. Butanoyl-CoA + FAD <=> FADH2 + Crotonoyl-CoA (R01175, EC 1.3.3.6, 1.3.8.1, 1.3.8.7). Catalysed by acyl-CoA oxidase: acox3, acox1; butyryl-CoA dehydrogenase: acads; acyl-CoA dehydrogenase: 130417858, 130417871; short-chain 2-methylacyl-CoA dehydrogenase: acadsb.
26) Crotonoyl-CoA <=> (S)-3-Hydroxybutanoyl-CoA. (S)-3-Hydroxybutanoyl-CoA <=> Crotonoyl-CoA + H2O (R03026, EC 4.2.1.17). Catalysed by enoyl-CoA hydratase: echs1; enoyl-CoA hydratase / 3-hydroxyacyl-CoA dehydrogenase / 3,2-trans-enoyl-CoA isomerase: ehhadh; enoyl-CoA hydratase / long-chain 3-hydroxyacyl-CoA dehydrogenase: hadhaa, hadhab.
27) (S)-3-Hydroxybutanoyl-CoA <=> Acetoacetyl-CoA. (S)-3-Hydroxybutanoyl-CoA + NAD+ <=> Acetoacetyl-CoA + NADH + H+ (R01975, EC 1.1.1.35). Catalysed by 3-hydroxyacyl-CoA dehydrogenase: hadh; enoyl-CoA hydratase / 3-hydroxyacyl-CoA dehydrogenase / 3,2-trans-enoyl-CoA isomerase: ehhadh.
28) Acetoacetyl-CoA <=> Acetyl-CoA. 2 Acetyl-CoA <=> CoA + Acetoacetyl-CoA (R00238, EC 2.3.1.16, 2.3.1.9). Catalysed by acetyl-CoA C-acetyltransferase: acat1, acat2; acetyl-CoA acyltransferase 2: acaa2; acetyl-CoA acyltransferase: hadhb; acetyl-CoA acyltransferase 1: acaa1.

Fatty acid elongation in mitochondria (module M00085, complete in this genome):
1) Acyl-CoA + Acetyl-CoA => 3-Oxoacyl-CoA. Acyl-CoA + Acetyl-CoA <=> CoA + 3-Oxoacyl-CoA (R00391, EC 2.3.1.16). Catalysed by acetyl-CoA acyltransferase 2: acaa2; acetyl-CoA acyltransferase: hadhb.
2) 3-Oxoacyl-CoA => (3S)-3-Hydroxyacyl-CoA. (3S)-3-Hydroxyacyl-CoA + NAD+ <=> 3-Oxoacyl-CoA + NADH + H+ (R01778, EC 1.1.1.211, 1.1.1.35). Catalysed by 3-hydroxyacyl-CoA dehydrogenase: hadh; enoyl-CoA hydratase / long-chain 3-hydroxyacyl-CoA dehydrogenase: hadhaa, hadhab.
3) (3S)-3-Hydroxyacyl-CoA => trans-2,3-Dehydroacyl-CoA. (3S)-3-Hydroxyacyl-CoA <=> trans-2,3-Dehydroacyl-CoA + H2O (R02685, EC 4.2.1.17). Catalysed by enoyl-CoA hydratase: echs1; enoyl-CoA hydratase / long-chain 3-hydroxyacyl-CoA dehydrogenase: hadhaa, hadhab.
4) trans-2,3-Dehydroacyl-CoA => Acyl-CoA. Acyl-CoA + NADP+ <=> trans-2,3-Dehydroacyl-CoA + NADPH + H+ (R07162, EC 1.3.1.38). Catalysed by mitochondrial enoyl-[acyl-carrier protein] reductase / trans-2-enoyl-CoA reductase: mecr, 130434642.
5) From the substrate of step 1: Butanoyl-CoA + Acetyl-CoA <=> 3-Oxohexanoyl-CoA. Reaction R01177 (acat1, acat2, acaa2, hadhb, acaa1), as in step 24 of module M00087.
6) 3-Oxohexanoyl-CoA <=> (S)-Hydroxyhexanoyl-CoA. Reaction R04748 (hadh, ehhadh, hadhaa, hadhab), as in step 23 of module M00087.
7) (S)-Hydroxyhexanoyl-CoA <=> trans-Hex-2-enoyl-CoA. Reaction R04749 (echs1, ehhadh, hadhaa, hadhab), as in step 22 of module M00087.
8) trans-Hex-2-enoyl-CoA <=> Hexanoyl-CoA. trans-Hex-2-enoyl-CoA + NADPH + H+ <=> Hexanoyl-CoA + NADP+ (R06985, EC 1.3.1.38). Catalysed by mitochondrial enoyl-[acyl-carrier protein] reductase / trans-2-enoyl-CoA reductase: mecr, 130434642.
9) Hexanoyl-CoA + Acetyl-CoA <=> 3-Oxooctanoyl-CoA. Reaction R04747 (acaa2, hadhb, acaa1), as in step 20 of module M00087.
10) 3-Oxooctanoyl-CoA <=> (S)-3-Hydroxyoctanoyl-CoA. Reaction R04745 (hadh, ehhadh, hadhaa, hadhab), as in step 19 of module M00087.
11) (S)-3-Hydroxyoctanoyl-CoA <=> trans-Oct-2-enoyl-CoA. Reaction R04746 (echs1, ehhadh, hadhaa, hadhab), as in step 18 of module M00087.
12) trans-Oct-2-enoyl-CoA <=> Octanoyl-CoA. Octanoyl-CoA + NADP+ <=> trans-Oct-2-enoyl-CoA + NADPH + H+ (R03776, EC 1.3.1.38). Catalysed by mitochondrial enoyl-[acyl-carrier protein] reductase / trans-2-enoyl-CoA reductase: mecr, 130434642.
13) Octanoyl-CoA + Acetyl-CoA <=> 3-Oxodecanoyl-CoA. Reaction R03778 (acaa2, hadhb, acaa1), as in step 16 of module M00087.
14) 3-Oxodecanoyl-CoA <=> (S)-Hydroxydecanoyl-CoA. Reaction R04743 (hadh, ehhadh, hadhaa, hadhab), as in step 15 of module M00087.
15) (S)-Hydroxydecanoyl-CoA <=> trans-Dec-2-enoyl-CoA. Reaction R04744 (echs1, ehhadh, hadhaa, hadhab), as in step 14 of module M00087.
16) trans-Dec-2-enoyl-CoA <=> Decanoyl-CoA. Decanoyl-CoA + NADP+ <=> trans-Dec-2-enoyl-CoA + NADPH + H+ (R04753, EC 1.3.1.38). Catalysed by mitochondrial enoyl-[acyl-carrier protein] reductase / trans-2-enoyl-CoA reductase: mecr, 130434642.
17) Decanoyl-CoA + Acetyl-CoA <=> 3-Oxododecanoyl-CoA. Reaction R04742 (acaa2, hadhb, acaa1), as in step 12 of module M00087.
18) 3-Oxododecanoyl-CoA <=> (S)-3-Hydroxydodecanoyl-CoA. Reaction R04741 (hadh, ehhadh, hadhaa, hadhab), as in step 11 of module M00087.
19) (S)-3-Hydroxydodecanoyl-CoA <=> 2-trans-Dodecenoyl-CoA. Reaction R04170 (echs1, ehhadh, hadhaa, hadhab), as in step 10 of module M00087.
20) 2-trans-Dodecenoyl-CoA <=> Lauroyl-CoA. Lauroyl-CoA + NADP+ <=> 2-trans-Dodecenoyl-CoA + NADPH + H+ (R03856, EC 1.3.1.38). Catalysed by mitochondrial enoyl-[acyl-carrier protein] reductase / trans-2-enoyl-CoA reductase: mecr, 130434642.
21) Lauroyl-CoA + Acetyl-CoA <=> 3-Oxotetradecanoyl-CoA. Reaction R03858 (acaa2, hadhb, acaa1), as in step 8 of module M00087.
22) 3-Oxotetradecanoyl-CoA <=> (S)-3-Hydroxytetradecanoyl-CoA. Reaction R04739 (hadh, ehhadh, hadhaa, hadhab), as in step 7 of module M00087.
23) (S)-3-Hydroxytetradecanoyl-CoA <=> trans-Tetradec-2-enoyl-CoA. Reaction R04740 (echs1, ehhadh, hadhaa, hadhab), as in step 6 of module M00087.
24) trans-Tetradec-2-enoyl-CoA <=> Tetradecanoyl-CoA. Tetradecanoyl-CoA + NADP+ <=> trans-Tetradec-2-enoyl-CoA + NADPH + H+ (R03989, EC 1.3.1.38). Catalysed by mitochondrial enoyl-[acyl-carrier protein] reductase / trans-2-enoyl-CoA reductase: mecr, 130434642.
25) Tetradecanoyl-CoA + Acetyl-CoA <=> 3-Oxopalmitoyl-CoA. Reaction R03991 (acaa2, hadhb, acaa1), as in step 4 of module M00087.
26) 3-Oxopalmitoyl-CoA <=> (S)-3-Hydroxyhexadecanoyl-CoA. Reaction R04737 (hadh, ehhadh, hadhaa, hadhab), as in step 3 of module M00087.
27) (S)-3-Hydroxyhexadecanoyl-CoA <=> trans-Hexadec-2-enoyl-CoA. Reaction R04738 (echs1, ehhadh, hadhaa, hadhab), as in step 2 of module M00087.
28) trans-Hexadec-2-enoyl-CoA <=> Palmitoyl-CoA. Palmitoyl-CoA + NADP+ <=> trans-Hexadec-2-enoyl-CoA + NADPH + H+ (R01278, EC 1.3.1.38). Catalysed by mitochondrial enoyl-[acyl-carrier protein] reductase / trans-2-enoyl-CoA reductase: mecr, 130434642.

Cholesterol biosynthesis, FPP => cholesterol (module M00101, complete in this genome):
1) trans,trans-Farnesyl diphosphate <=> Presqualene diphosphate. 2 trans,trans-Farnesyl diphosphate <=> Diphosphate + Presqualene diphosphate (R00702, EC 2.5.1.21). Catalysed by farnesyl-diphosphate farnesyltransferase: fdft1 (130434087).
2) Presqualene diphosphate <=> Squalene. Presqualene diphosphate + NADPH + H+ <=> Diphosphate + Squalene + NADP+ (R02872, EC 2.5.1.21). Catalysed by farnesyl-diphosphate farnesyltransferase: fdft1.
3) Squalene <=> (S)-2,3-Epoxysqualene. Squalene + Oxygen + [Reduced NADPH---hemoprotein reductase] <=> (S)-2,3-Epoxysqualene + [Oxidized NADPH---hemoprotein reductase] + H2O (R02874, EC 1.14.14.17). Catalysed by squalene monooxygenase: sqlea (130432315).
4) (S)-2,3-Epoxysqualene <=> Lanosterol (R03199, EC 5.4.99.7). Catalysed by lanosterol synthase: lss (130427446).
5) Lanosterol <=> 4,4-Dimethyl-5alpha-cholesta-8,14,24-trien-3beta-ol. Lanosterol + 3 [Reduced NADPH---hemoprotein reductase] + 3 Oxygen <=> 4,4-Dimethyl-5alpha-cholesta-8,14,24-trien-3beta-ol + Formate + 3 [Oxidized NADPH---hemoprotein reductase] + 4 H2O (R05640, EC 1.14.14.154). Catalysed by sterol 14alpha-demethylase: cyp51a1 (130415226).
6) 4,4-Dimethyl-5alpha-cholesta-8,14,24-trien-3beta-ol <=> 14-Demethyllanosterol. 14-Demethyllanosterol + NADP+ <=> 4,4-Dimethyl-5alpha-cholesta-8,14,24-trien-3beta-ol + NADPH + H+ (R05639, EC 1.3.1.70). Catalysed by Delta14-sterol reductase: tm7sf2 (130412246); Delta14-sterol reductase (lamin-B receptor): lbr (130434846).
7) 14-Demethyllanosterol <=> 4alpha-Methylzymosterol-4-carboxylate. 14-Demethyllanosterol + 6 Ferrocytochrome b5 + 3 Oxygen + 6 H+ <=> 4alpha-Methylzymosterol-4-carboxylate + 6 Ferricytochrome b5 + 4 H2O (R07509, EC 1.14.18.9). Catalysed by methylsterol monooxygenase: msmo1 (130410551).
8) 4alpha-Methylzymosterol-4-carboxylate <=> 3-Keto-4-methylzymosterol. 4alpha-Methylzymosterol-4-carboxylate + NADP+ <=> 3-Keto-4-methylzymosterol + NADPH + H+ + CO2 (R07494, EC 1.1.1.170). Catalysed by sterol-4alpha-carboxylate 3-dehydrogenase (decarboxylating): nsdhl (130438115).
9) 3-Keto-4-methylzymosterol <=> 4alpha-Methylzymosterol. 3-Keto-4-methylzymosterol + NADPH + H+ <=> 4alpha-Methylzymosterol + NADP+ (R07495, EC 1.1.1.270). Catalysed by 17beta-estradiol 17-dehydrogenase / 3beta-hydroxysteroid 3-dehydrogenase: hsd17b7 (130424202).
10) 4alpha-Methylzymosterol <=> 4alpha-Carboxy-5alpha-cholesta-8,24-dien-3beta-ol. 4alpha-Methylzymosterol + 6 Ferrocytochrome b5 + 3 Oxygen + 6 H+ <=> 4alpha-Carboxy-5alpha-cholesta-8,24-dien-3beta-ol + 6 Ferricytochrome b5 + 4 H2O (R12403, EC 1.14.18.9). Catalysed by methylsterol monooxygenase: msmo1.
11) 4alpha-Carboxy-5alpha-cholesta-8,24-dien-3beta-ol <=> Zymosterone. 4alpha-Carboxy-5alpha-cholesta-8,24-dien-3beta-ol + NADP+ <=> Zymosterone + NADPH + H+ + CO2 (R12404, EC 1.1.1.170). Catalysed by sterol-4alpha-carboxylate 3-dehydrogenase (decarboxylating): nsdhl.
12) Zymosterone <=> Zymosterol. Zymosterone + NADPH + H+ <=> Zymosterol + NADP+ (R12405, EC 1.1.1.270). Catalysed by 17beta-estradiol 17-dehydrogenase / 3beta-hydroxysteroid 3-dehydrogenase: hsd17b7.
13) Zymosterol <=> 5alpha-Cholest-8-en-3beta-ol. Zymosterol + NADPH + H+ <=> 5alpha-Cholest-8-en-3beta-ol + NADP+ (R07498, EC 1.3.1.72). Catalysed by Delta24-sterol reductase: dhcr24 (130434326).
14) 5alpha-Cholest-8-en-3beta-ol <=> Lathosterol. Lathosterol <=> 5alpha-Cholest-8-en-3beta-ol (R03353, EC 5.3.3.5). Catalysed by cholestenol Delta-isomerase: ebp (130409463).
15) Lathosterol <=> 7-Dehydrocholesterol. Lathosterol + 2 Ferrocytochrome b5 + Oxygen + 2 H+ <=> 7-Dehydrocholesterol + 2 Ferricytochrome b5 + 2 H2O (R07215, EC 1.14.19.20). Catalysed by Delta7-sterol 5-desaturase: sc5d (130407999).
16) 7-Dehydrocholesterol <=> Cholesterol. Cholesterol + NAD+ <=> 7-Dehydrocholesterol + NADH + H+ (R01451, EC 1.3.1.21). Catalysed by 7-dehydrocholesterol reductase: dhcr7 (130422017). Alternatively: Cholesterol + NADP+ <=> 7-Dehydrocholesterol + NADPH + H+ (R01456, EC 1.3.1.21). Catalysed by 7-dehydrocholesterol reductase: dhcr7.

N-glycan precursor biosynthesis (module M00055, complete in this genome):
1) Dolichyl phosphate <=> N-Acetyl-D-glucosaminyldiphosphodolichol. UDP-N-acetyl-alpha-D-glucosamine + Dolichyl phosphate <=> UMP + N-Acetyl-D-glucosaminyldiphosphodolichol (R05969, EC 2.7.8.15). Catalysed by UDP-N-acetylglucosamine--dolichyl-phosphate N-acetylglucosaminephosphotransferase: dpagt1 (130418775).
2) N-Acetyl-D-glucosaminyldiphosphodolichol <=> N,N'-Chitobiosyldiphosphodolichol. UDP-N-acetyl-D-glucosamine + N-Acetyl-D-glucosaminyldiphosphodolichol <=> UDP + N,N'-Chitobiosyldiphosphodolichol (R05970, EC 2.4.1.141). Catalysed by beta-1,4-N-acetylglucosaminyltransferase: alg13 (130407588), zgc:92907 (130437775); beta-1,4-N-acetylglucosaminyltransferase: alg14 (130413297).
3) N,N'-Chitobiosyldiphosphodolichol <=> (GlcNAc)2 (Man)1 (PP-Dol)1. GDP-D-mannose + N,N'-Chitobiosyldiphosphodolichol <=> GDP + G00003 (R05972, EC 2.4.1.142). Catalysed by beta-1,4-mannosyltransferase: alg1 (130426458).
4) (GlcNAc)2 (Man)1 (PP-Dol)1 <=> (GlcNAc)2 (Man)2 (PP-Dol)1. GDP-D-mannose + G00003 <=> GDP + G00004 (R05973, EC 2.4.1.132). Catalysed by alpha-1,3/alpha-1,6-mannosyltransferase: alg2 (130432292).
5) (GlcNAc)2 (Man)2 (PP-Dol)1 <=> (GlcNAc)2 (Man)3 (PP-Dol)1. GDP-D-mannose + G00004 <=> GDP + G00005 (R06238, EC 2.4.1.257). Catalysed by alpha-1,3/alpha-1,6-mannosyltransferase: alg2.
6) (GlcNAc)2 (Man)3 (PP-Dol)1 <=> (GlcNAc)2 (Man)4 (PP-Dol)1. G00005 + GDP-D-mannose <=> G10526 + GDP (R06127, EC 2.4.1.131). Catalysed by alpha-1,2-mannosyltransferase: alg11 (130434161).
7) (GlcNAc)2 (Man)4 (PP-Dol)1 <=> (GlcNAc)2 (Man)5 (PP-Dol)1. G10526 + GDP-D-mannose <=> G00006 + GDP (R06128, EC 2.4.1.131). Catalysed by alpha-1,2-mannosyltransferase: alg11.
